2,5-xylenol and 3,5-xylenol degradation in an organism or community that the file does not name
Subsystem of filtered-Reactions.tbl (DriesClose/Validation-PaRMMoSaHN), a genome-scale metabolic model of an organism or community that the file does not name. It holds 9 reactions and 3 genes.

1. 4-Hydroxybenzaldehyde:NADP+ oxidoreductase (rxn00958_c0), EC 1.2.1.7
   H2O + NADP + p-Hydroxybenzaldehyde <=> 2 H+ + NADPH + 4-Hydroxybenzoate  (cytosol)
   Genes: BCPNCO_19415

2. benzaldehyde:NADP+ oxidoreductase (rxn01033_c0), EC 1.2.1.7
   H2O + NADP + Benzaldehyde <=> 2 H+ + NADPH + Benzoate  (cytosol)
   Genes: BCPNCO_19415

3. (R)-2-Methylmalate hydro-lyase (rxn02749_c0), EC 4.2.1.35
   D-Citramalate <=> H2O + Citraconate  (cytosol)
   Genes: BCPNCO_16185

4. p-Methylbenzaldehyde:NADP+ oxidoreductase (rxn03601_c0), EC 1.2.1.7
   H2O + NADP + p-Tolualdehyde <=> 2 H+ + NADPH + Toluate  (cytosol)
   Genes: BCPNCO_18690 or BCPNCO_19415

5. Benzaldehyde dehydrogenase (rxn12782_c0), EC 1.2.1.7
   H2O + NAD + p-Tolualdehyde <=> 2 H+ + NADH + Toluate  (cytosol)
   Genes: BCPNCO_19415

6. rxn03934 (rxn03934_c0), EC 1.2.1.7
   H2O + NADP + o-Tolualdehyde <=> 2 H+ + NADPH + o-Toluate  (cytosol)
   Genes: BCPNCO_18690 or BCPNCO_19415

7. rxn03935 (rxn03935_c0), EC 1.2.1.7
   H2O + NADP + m-Tolualdehyde <=> 2 H+ + NADPH + m-toluate  (cytosol)
   Genes: BCPNCO_18690 or BCPNCO_19415

8. Benzaldehyde dehydrogenase (rxn12781_c0), EC 1.2.1.7
   H2O + NAD + m-Tolualdehyde <=> 2 H+ + NADH + m-toluate  (cytosol)
   Genes: BCPNCO_19415

9. 3-hydroxybenzaldehyde:NADP+ oxidoreductase (rxn07481_c0), EC 1.2.1.7
   H2O + NADP + 3-Hydroxybenzaldehyde <=> 2 H+ + NADPH + 3-Hydroxybenzoate  (cytosol)
   Genes: BCPNCO_19415